A KEGG organism pathway
Organism: Bacillus paralicheniformis (Prokaryotes > Bacteria > Bacilli > Bacillus) (part 7 of 8)
Projected from a reference pathway through KEGG orthologs, so not all of it need apply to this organism.

Further reactions:
  UDP-N-acetylmuramoyl-L-alanyl-D-glutamyl-6-carboxy-L-lysyl-D-alanyl-D-alanine <=> Undecaprenyl-diphospho-N-acetylmuramoyl-L-alanyl-D-glutamyl-meso-2,6-diaminopimeloyl-D-alanyl-D-alanine. UDP-N-acetylmuramoyl-L-alanyl-D-glutamyl-6-carboxy-L-lysyl-D-alanyl-D-alanine + di-trans,poly-cis-Undecaprenyl phosphate <=> UMP + Undecaprenyl-diphospho-N-acetylmuramoyl-L-alanyl-D-glutamyl-meso-2,6-diaminopimeloyl-D-alanyl-D-alanine (R05630, EC 2.7.8.13). Catalysed by phospho-N-acetylmuramoyl-pentapeptide-transferase: mraY (BaLi_c17700).
  Undecaprenyl-diphospho-N-acetylmuramoyl-L-alanyl-D-glutamyl-meso-2,6-diaminopimeloyl-D-alanyl-D-alanine <=> Undecaprenyl-diphospho-N-acetylmuramoyl-(N-acetylglucosamine)-L-alanyl-D-glutamyl-meso-2,6-diaminopimeloyl-D-alanyl-D-alanine. Undecaprenyl-diphospho-N-acetylmuramoyl-L-alanyl-D-glutamyl-meso-2,6-diaminopimeloyl-D-alanyl-D-alanine + UDP-N-acetyl-alpha-D-glucosamine <=> Undecaprenyl-diphospho-N-acetylmuramoyl-(N-acetylglucosamine)-L-alanyl-D-glutamyl-meso-2,6-diaminopimeloyl-D-alanyl-D-alanine + UDP (R05032, EC 2.4.1.227). Catalysed by UDP-N-acetylglucosamine--N-acetylmuramyl-(pentapeptide) pyrophosphoryl-undecaprenol N-acetylglucosamine transferase: murG (BaLi_c17730).
  Sucrose <=> D-Glucose + D-Fructose. Sucrose + H2O <=> D-Fructose + D-Glucose (R00801, EC 3.2.1.10, 3.2.1.20, 3.2.1.26). Catalysed by oligo-1,6-glucosidase: malL; alpha-glucosidase: BaLi_c21830, yugT (BaLi_c33820); beta-fructofuranosidase: sacA (BaLi_c40300), fruA3 (BaLi_c41700).
  D-Glucose <=> Sucrose. D-Glucose + Levan <=> Sucrose + Levan (R05140, EC 2.4.1.10). Catalysed by levansucrase: sacB (BaLi_c37120).
  alpha,alpha'-Trehalose 6-phosphate <=> D-Glucose. H2O + alpha,alpha'-Trehalose 6-phosphate <=> D-Glucose + D-Glucose 6-phosphate (R00837, EC 3.2.1.122, 3.2.1.93). Catalysed by trehalose-6-phosphate hydrolase: treA (BaLi_c09000); maltose-6'-phosphate glucosidase: malA (BaLi_c09590).
  Cellobiose <=> D-Glucose. Cellobiose + H2O <=> 2 D-Glucose (R00306, EC 3.2.1.21). Catalysed by beta-glucosidase: BaLi_c36070.
  Cellulose <=> Cellodextrin. Cellulose + H2O <=> Cellulose + Cellodextrin (R11307, EC 3.2.1.4). Catalysed by endoglucanase: eglA (BaLi_c19140), celB (BaLi_c19160), eglS (BaLi_c21530).
  Cellodextrin <=> Cellobiose. Cellodextrin + (n-2) H2O <=> (n-2) D-Glucose + Cellobiose (R02887, EC 3.2.1.21). Catalysed by beta-glucosidase: BaLi_c36070.
  Cellodextrin <=> Cellobiose (R11308, EC 3.2.1.4). Catalysed by endoglucanase: eglA, celB, eglS.
  beta-D-Glucoside <=> D-Glucose. beta-D-Glucoside + H2O <=> D-Glucose + ROH (R03527, EC 3.2.1.21). Catalysed by beta-glucosidase: BaLi_c36070.
  D-Glucuronolactone <=> D-Glucarate. D-Glucuronolactone + NAD+ + 2 H2O <=> D-Glucarate + NADH + H+ (R02957, EC 1.2.1.3). Catalysed by aldehyde dehydrogenase (NAD+): dhaS, ywdH.
  D-Glucarate <=> 5-Dehydro-4-deoxy-D-glucarate. D-Glucarate <=> 5-Dehydro-4-deoxy-D-glucarate + H2O (R02752, EC 4.2.1.40). Catalysed by glucarate dehydratase: gudD (BaLi_c03050).
  5-Dehydro-4-deoxy-D-glucarate <=> 2,5-Dioxopentanoate. 5-Dehydro-4-deoxy-D-glucarate <=> 2,5-Dioxopentanoate + H2O + CO2 (R02279, EC 4.2.1.41). Catalysed by 5-dehydro-4-deoxyglucarate dehydratase: ycbC (BaLi_c03020).
  2,5-Dioxopentanoate <=> 2-Oxoglutarate. 2,5-Dioxopentanoate + NAD+ + H2O <=> 2-Oxoglutarate + NADH + H+ (R11768, EC 1.2.1.-). Catalysed by alpha-ketoglutaric semialdehyde dehydrogenase: ycbD (BaLi_c03030).
  D-Glucarate <=> 2-Dehydro-3-deoxy-D-glucarate. D-Glucarate <=> 2-Dehydro-3-deoxy-D-glucarate + H2O (R08056, EC 4.2.1.40). Catalysed by glucarate dehydratase: gudD.
  L-Xylulose <=> L-Xylulose 1-phosphate. ATP + L-Xylulose <=> ADP + L-Xylulose 1-phosphate (R01902, EC 2.7.1.5). Catalysed by rhamnulokinase: yulC (BaLi_c36220).
  L-Arabinose <=> L-Ribulose (R01761, EC 5.3.1.4). Catalysed by L-arabinose isomerase: araA1 (BaLi_c21290), araA2 (BaLi_c31090).
  O-Succinyl-L-homoserine <=> 2-Oxobutanoate. O-Succinyl-L-homoserine + H2O <=> 2-Oxobutanoate + Succinate + Ammonia (R00999, EC 2.5.1.48). Catalysed by cystathionine gamma-synthase: metI.
  O-Succinyl-L-homoserine <=> L-Homocysteine. O-Succinyl-L-homoserine + Hydrogen sulfide <=> L-Homocysteine + Succinate (R01288, EC 2.5.1.48). Catalysed by cystathionine gamma-synthase: metI.
  Indole-3-acetaldehyde <=> Indole-3-acetate. Indole-3-acetaldehyde + NAD+ + H2O <=> Indole-3-acetate + NADH + H+ (R02678, EC 1.2.1.3). Catalysed by aldehyde dehydrogenase (NAD+): dhaS, ywdH.
  L-Tryptophan <=> Indolepyruvate. L-Tryptophan + H2O + Oxygen <=> Indolepyruvate + Ammonia + Hydrogen peroxide (R00677, EC 1.4.3.2). Catalysed by L-amino-acid oxidase: yobN.
  (Indol-3-yl)acetamide <=> Indole-3-acetate. (Indol-3-yl)acetamide + H2O <=> Indole-3-acetate + Ammonia (R03096, EC 3.5.1.4). Catalysed by amidase: BaLi_c03450, BaLi_c36320.
  3-Hydroxyanthranilate <=> Cinnavalininate. 2 3-Hydroxyanthranilate + 4 Oxygen <=> Cinnavalininate + 2 Superoxide + 2 Hydrogen peroxide + 2 H+ (R02670, EC 1.11.1.6). Catalysed by catalase: katX (BaLi_c41210), katA (BaLi_c41230), katE (BaLi_c41890).
  Nicotinate D-ribonucleotide <=> Nicotinate. Nicotinate D-ribonucleotide + Diphosphate + ADP + Orthophosphate <=> Nicotinate + 5-Phospho-alpha-D-ribose 1-diphosphate + ATP + H2O + H+ (R01724, EC 6.3.4.21). Catalysed by nicotinate phosphoribosyltransferase: pncB (BaLi_c34320).
  Nicotinate D-ribonucleotide <=> Nicotinate D-ribonucleoside. Nicotinate D-ribonucleotide + H2O <=> Nicotinate D-ribonucleoside + Orthophosphate (R03346, EC 3.1.3.5). Catalysed by 2',3'-cyclic-nucleotide 2'-phosphodiesterase / 3'-nucleotidase / 5'-nucleotidase: yfkN.
  Nicotinate D-ribonucleoside <=> Nicotinate. Nicotinate D-ribonucleoside + Orthophosphate <=> Nicotinate + alpha-D-Ribose 1-phosphate + H+ (R02295, EC 2.4.2.1). Catalysed by purine-nucleoside phosphorylase: pupG; purine-nucleoside phosphorylase: deoD.
  NAD+ <=> NADP+. ATP + NAD+ <=> ADP + NADP+ (R00104, EC 2.7.1.23). Catalysed by NAD+ kinase: ppnK (BaLi_c13900), ppnKB (BaLi_c31740).
  NAD+ <=> Nicotinamide. NAD+ + Histone N6-acetyl-L-lysine + H2O <=> Nicotinamide + Histone-L-lysine + O-Acetyl-ADP-ribose + H+ (R10633, EC 2.3.1.286). Catalysed by NAD-dependent protein deacetylase/lipoamidase: yhdZ (BaLi_c11490).
  NAD+ <=> Nicotinamide. NAD+ + Protein N6-acetyl-L-lysine + H2O <=> Nicotinamide + Protein lysine + O-Acetyl-ADP-ribose + H+ (R10634, EC 2.3.1.286). Catalysed by NAD-dependent protein deacetylase/lipoamidase: yhdZ.
  dGDP <=> dGTP. dGTP + Pyruvate <=> dGDP + Phosphoenolpyruvate (R01858, EC 2.7.1.40). Catalysed by pyruvate kinase: pyk.
  dGDP <=> dGMP. ATP + dGMP <=> ADP + dGDP (R02090, EC 2.7.4.8). Catalysed by guanylate kinase: gmk.
  dCDP <=> dCMP. ATP + dCMP <=> ADP + dCDP (R01665, EC 2.7.4.25). Catalysed by CMP/dCMP kinase: cmk.
  4-Methyl-2-oxopentanoate <=> L-Leucine. L-Leucine + H2O + NAD+ <=> 4-Methyl-2-oxopentanoate + Ammonia + NADH + H+ (R01088, EC 1.4.1.9). Catalysed by leucine dehydrogenase: bcd.
  Links Enzyme N6-(lipoyl)lysine + 4-Methyl-2-oxopentanoate and [Dihydrolipoyllysine-residue (2-methylpropanoyl)transferase] S-(3-methylbutanoyl)dihydrolipoyllysine. 4-Methyl-2-oxopentanoate + Enzyme N6-(lipoyl)lysine <=> [Dihydrolipoyllysine-residue (2-methylpropanoyl)transferase] S-(3-methylbutanoyl)dihydrolipoyllysine + CO2 (R01702, EC 1.2.4.4). Catalysed by 2-oxoisovalerate dehydrogenase E1 component subunit alpha: bkdAA; 2-oxoisovalerate dehydrogenase E1 component subunit beta: bkdAB.
  1,4-beta-D-Mannan <=> D-Mannose. 1,4-beta-D-Mannan + (n-1) H2O <=> n D-Mannose (R01332, EC 3.2.1.78). Catalysed by mannan endo-1,4-beta-mannosidase: gmuG (BaLi_c08230); mannan endo-1,4-beta-mannosidase: celD (BaLi_c19170).
  L-Alanine <=> Pyruvate. L-Alanine + NAD+ + H2O <=> Pyruvate + Ammonia + NADH + H+ (R00396, EC 1.4.1.1). Catalysed by alanine dehydrogenase: ald1 (BaLi_c34520), ald2 (BaLi_c42660).
  L-Alanine <=> D-Alanine (R00401, EC 5.1.1.1). Catalysed by alanine racemase: alrA (BaLi_c05730), alrB (BaLi_c33450).
  2,3-Dihydroxytoluene <=> 2-Hydroxy-6-keto-2,4-heptadienoate. 2,3-Dihydroxytoluene + Oxygen <=> 2-Hydroxy-6-keto-2,4-heptadienoate (R04089, EC 1.13.11.2). Catalysed by catechol 2,3-dioxygenase: catE.
  Formate <=> CO2. Formate + NAD+ <=> H+ + CO2 + NADH (R00519, EC 1.17.1.9). Catalysed by formate dehydrogenase major subunit: yjgC (BaLi_c23000), yrhE (BaLi_c28510).
  Formate <=> Oxalate. Oxalate <=> Formate + CO2 (R00522, EC 4.1.1.2). Catalysed by oxalate decarboxylase: yoaN (BaLi_c33460), oxdC (BaLi_c36390).
  L-Citrulline <=> L-Arginine. L-Arginine + H2O <=> L-Citrulline + Ammonia (R00552, EC 3.5.3.6). Catalysed by arginine deiminase: arcA (BaLi_c41590).
  N(omega)-Hydroxyarginine <=> Nitric oxide. 2 N(omega)-Hydroxyarginine + Reduced flavodoxin + 2 Oxygen <=> 2 L-Citrulline + 2 Nitric oxide + Oxidized flavodoxin + 2 H2O (R11713, EC 1.14.14.47). Catalysed by nitric-oxide synthase, bacterial: nosA (BaLi_c08860).
  4-Guanidinobutanamide <=> 4-Guanidinobutanoate. 4-Guanidinobutanamide + H2O <=> 4-Guanidinobutanoate + Ammonia (R03180, EC 3.5.1.4). Catalysed by amidase: BaLi_c03450, BaLi_c36320.
  D-Arginine <=> 5-Guanidino-2-oxopentanoate. D-Arginine + 2-Oxo acid <=> 5-Guanidino-2-oxopentanoate + D-Amino acid (R02924, EC 2.6.1.21). Catalysed by D-alanine transaminase: dat.
  L-Arginine <=> N(omega)-Hydroxyarginine. 2 L-Arginine + 2 Reduced flavodoxin + 2 Oxygen <=> 2 N(omega)-Hydroxyarginine + 2 Oxidized flavodoxin + 2 H2O (R11712, EC 1.14.14.47). Catalysed by nitric-oxide synthase, bacterial: nosA.
  L-Citrulline <=> L-Arginine. 2 L-Arginine + 3 Reduced flavodoxin + 4 Oxygen <=> 2 L-Citrulline + 2 Nitric oxide + 3 Oxidized flavodoxin + 4 H2O (R11711, EC 1.14.14.47). Catalysed by nitric-oxide synthase, bacterial: nosA.
  Indole <=> L-Tryptophan. L-Serine + Indole <=> L-Tryptophan + H2O (R00674, EC 4.2.1.20). Catalysed by tryptophan synthase alpha chain: trpA; tryptophan synthase beta chain: trpB.
  Pyridoxamine phosphate <=> Pyridoxamine. ATP + Pyridoxamine <=> ADP + Pyridoxamine phosphate (R02493, EC 2.7.1.35). Catalysed by pyridoxine kinase: pdxK.
  D-Glucono-1,5-lactone <=> beta-D-Glucose. beta-D-Glucose + NAD+ <=> D-Glucono-1,5-lactone + NADH + H+ (R01520, EC 1.1.1.47). Catalysed by glucose 1-dehydrogenase: ycdF (BaLi_c03600), gdh (BaLi_c26510).
  D-Glucono-1,5-lactone <=> beta-D-Glucose. beta-D-Glucose + NADP+ <=> D-Glucono-1,5-lactone + NADPH + H+ (R01521, EC 1.1.1.47). Catalysed by glucose 1-dehydrogenase: ycdF, gdh.
  D-Gluconic acid <=> 6-Phospho-D-gluconate. ATP + D-Gluconic acid <=> ADP + 6-Phospho-D-gluconate (R01737, EC 2.7.1.12). Catalysed by gluconokinase: gntK (BaLi_c42810).
  2-Dehydro-3-deoxy-D-gluconate <=> (4S)-4,6-Dihydroxy-2,5-dioxohexanoate. 2-Dehydro-3-deoxy-D-gluconate + NAD+ <=> (4S)-4,6-Dihydroxy-2,5-dioxohexanoate + NADH + H+ (R01542, EC 1.1.1.127). Catalysed by 2-dehydro-3-deoxy-D-gluconate 5-dehydrogenase: kduD (BaLi_c38420).
  O-Phospho-L-serine <=> L-Cysteine. O-Phospho-L-serine + Hydrogen sulfide <=> L-Cysteine + Orthophosphate (R07274, EC 2.5.1.47). Catalysed by cysteine synthase: cysK, ytkP.
  Thiamine <=> 5-(2-Hydroxyethyl)-4-methylthiazole + 4-Amino-5-hydroxymethyl-2-methylpyrimidine. Thiamine + H2O <=> 4-Amino-5-hydroxymethyl-2-methylpyrimidine + 5-(2-Hydroxyethyl)-4-methylthiazole + H+ (R02133, EC 3.5.99.2). Catalysed by thiaminase (transcriptional activator TenA): tenA (BaLi_c13940), BaLi_c41970.
  4-Amino-5-aminomethyl-2-methylpyrimidine <=> 4-Amino-5-hydroxymethyl-2-methylpyrimidine. 4-Amino-5-aminomethyl-2-methylpyrimidine + H2O <=> 4-Amino-5-hydroxymethyl-2-methylpyrimidine + Ammonia (R09993, EC 3.5.99.2). Catalysed by thiaminase (transcriptional activator TenA): tenA, BaLi_c41970.
  Thymine <=> Thymidine. Thymidine + Orthophosphate <=> Thymine + 2-Deoxy-D-ribose 1-phosphate (R01570, EC 2.4.2.2). Catalysed by pyrimidine-nucleoside phosphorylase: pdp.
  Thymidine <=> dTMP. ATP + Thymidine <=> ADP + dTMP (R01567, EC 2.7.1.21). Catalysed by thymidine kinase: tdk (BaLi_c39700).
  dTTP <=> dTMP. dTTP + H2O <=> dTMP + Diphosphate (R11323, EC 3.6.1.-). Catalysed by nucleoside triphosphate pyrophosphatase: maf.
  Thymidine <=> dTMP. dTMP + H2O <=> Thymidine + Orthophosphate (R01569, EC 3.1.3.5). Catalysed by 2',3'-cyclic-nucleotide 2'-phosphodiesterase / 3'-nucleotidase / 5'-nucleotidase: yfkN.
  7,8-Diaminononanoate <=> 8-Amino-7-(carboxyamino)nonanoate. 7,8-Diaminononanoate + CO2 <=> 8-Amino-7-(carboxyamino)nonanoate (R12933, EC 6.3.3.3). Catalysed by dethiobiotin synthetase: bioD.
  3-Hydroxypimeloyl-CoA <=> 3-Oxopimeloyl-CoA. 3-Hydroxypimeloyl-CoA + NAD+ <=> 3-Oxopimeloyl-CoA + NADH + H+ (R05305, EC 1.1.1.35). Catalysed by 3-hydroxyacyl-CoA dehydrogenase: fadN.
  3-Oxopimeloyl-CoA <=> Glutaryl-CoA. 3-Oxopimeloyl-CoA + CoA <=> Glutaryl-CoA + Acetyl-CoA (R05586, EC 2.3.1.16). Catalysed by acetyl-CoA acyltransferase: fadA.
  Biotin <=> Biotinyl-5'-AMP. ATP + Biotin <=> Diphosphate + Biotinyl-5'-AMP (R01074, EC 6.3.4.15). Catalysed by BirA family transcriptional regulator, biotin operon repressor / biotin---[acetyl-CoA-carboxylase] ligase: birA (BaLi_c24680).
  Biotinyl-5'-AMP <=> Holo-[carboxylase]. Biotinyl-5'-AMP + Apo-[carboxylase] <=> AMP + Holo-[carboxylase] (R05145, EC 6.3.4.15). Catalysed by BirA family transcriptional regulator, biotin operon repressor / biotin---[acetyl-CoA-carboxylase] ligase: birA.
  Allantoate <=> (S)-Ureidoglycine. Allantoate + H2O <=> (S)-Ureidoglycine + Ammonia + CO2 (R02423, EC 3.5.3.9). Catalysed by allantoate deiminase: pucF (BaLi_c12520).
  (S)-Ureidoglycine <=> (S)-Ureidoglycolate. (S)-Ureidoglycine + H2O <=> (S)-Ureidoglycolate + Ammonia (R05554, EC 3.5.3.26). Catalysed by (S)-ureidoglycine aminohydrolase: BaLi_c12530.
  Urea <=> HCO3-. Urea + 2 H2O <=> HCO3- + 2 Ammonia (R13420, EC 3.5.1.5). Catalysed by urease subunit alpha: ureC (BaLi_c20360); urease subunit beta: ureB (BaLi_c20350); urease subunit gamma: ureA (BaLi_c20340).
  HCO3- <=> CO2. HCO3- + H+ <=> CO2 + H2O (R10092, EC 4.2.1.1). Catalysed by carbonic anhydrase: ybcF (BaLi_c09480), ytiB (BaLi_c32830), yvdA (BaLi_c37200); carbonic anhydrase: BaLi_c02870; carbonic anhydrase: ytoA (BaLi_c32630).
  (S)-Ureidoglycolate <=> Oxalureate. (S)-Ureidoglycolate + NAD+ <=> Oxalureate + NADH + H+ (R02935, EC 1.1.1.350). Catalysed by ureidoglycolate dehydrogenase (NAD+): BaLi_c12540, BaLi_c12550.
  (S)-Ureidoglycolate <=> Oxalureate. (S)-Ureidoglycolate + NADP+ <=> Oxalureate + NADPH + H+ (R02936, EC 1.1.1.154). Catalysed by ureidoglycolate dehydrogenase (NAD+): BaLi_c12540, BaLi_c12550.
  (S)-Ureidoglycine <=> Glycine. (S)-Ureidoglycine + Glyoxylate <=> Glycine + Oxalureate (R10908, EC 2.6.1.112). Catalysed by (S)-ureidoglycine---glyoxylate transaminase: pucG (BaLi_c35000).
  Starch <=> Dextrin. Starch <=> Dextrin + Maltose (R02112, EC 3.2.1.1, 3.2.1.133). Catalysed by alpha-amylase: amyL (BaLi_c07450); cyclomaltodextrinase / maltogenic alpha-amylase / neopullulanase: mdxD (BaLi_c07470).
  Cyclomaltodextrin <=> Maltodextrin. Cyclomaltodextrin + H2O <=> Maltodextrin (R03122, EC 3.2.1.54). Catalysed by cyclomaltodextrinase / maltogenic alpha-amylase / neopullulanase: mdxD.
  Maltodextrin <=> Maltose. Maltodextrin + H2O <=> Maltose (R11262, EC 3.2.1.1, 3.2.1.133). Catalysed by alpha-amylase: amyL; cyclomaltodextrinase / maltogenic alpha-amylase / neopullulanase: mdxD.
  Maltose <=> D-Glucose. Maltose + H2O <=> 2 D-Glucose (R00028, EC 3.2.1.20). Catalysed by alpha-glucosidase: BaLi_c21830, yugT.
  Maltose <=> D-Glucose. Maltose + Orthophosphate <=> D-Glucose + beta-D-Glucose 1-phosphate (R01555, EC 2.4.1.8). Catalysed by maltose phosphorylase: malK1 (BaLi_c07520).
  Tetrahydrobiopterin <=> 7,8-Dihydrobiopterin. Tetrahydrobiopterin + NADP+ <=> 7,8-Dihydrobiopterin + NADPH + H+ (R11765, EC 1.5.1.3). Catalysed by dihydrofolate reductase: dfrA.
  Naringenin <=> Naringenin 7-O-beta-D-glucoside. Naringenin 7-O-beta-D-glucoside + H2O <=> Naringenin + beta-D-Glucose (R13081, EC 3.2.1.21). Catalysed by beta-glucosidase: BaLi_c36070.
  L-2,4-Diaminobutanoate <=> 1,3-Diaminopropane. L-2,4-Diaminobutanoate <=> 1,3-Diaminopropane + CO2 (R07650, EC 4.1.1.86). Catalysed by L-2,4-diaminobutyrate decarboxylase: BaLi_c04280, BaLi_c11190, rhbB (BaLi_c13160).
  (S)-4-Hydroxymandelonitrile <=> Dhurrin. Dhurrin + H2O <=> (S)-4-Hydroxymandelonitrile + beta-D-Glucose (R10035, EC 3.2.1.21). Catalysed by beta-glucosidase: BaLi_c36070.
  Reduced FMN <=> FMN. Reduced FMN + NADP+ <=> FMN + NADPH + H+ (R05706, EC 1.5.1.38, 1.5.1.39). Catalysed by FMN reductase (NADPH): nfrA (BaLi_c40370); FMN reductase [NAD(P)H]: ycnD.
  Reduced FMN <=> Prenylated FMNH2. Dimethylallyl phosphate + Reduced FMN <=> Prenylated FMNH2 + Orthophosphate (R11225, EC 2.5.1.129). Catalysed by flavin prenyltransferase: bsdB.
  L-Ribulose 5-phosphate <=> L-Ribulose. ATP + L-Ribulose <=> ADP + L-Ribulose 5-phosphate (R02439, EC 2.7.1.16). Catalysed by L-ribulokinase: araB.
  S-(Hydroxymethyl)glutathione <=> S-Formylglutathione. S-(Hydroxymethyl)glutathione + NAD+ <=> S-Formylglutathione + NADH + H+ (R06983, EC 1.1.1.284). Catalysed by S-(hydroxymethyl)glutathione dehydrogenase / alcohol dehydrogenase: adhB.
  D-Galactaro-1,4-lactone <=> 5-Dehydro-4-deoxy-D-glucarate (R10847, EC 5.5.1.27). Catalysed by D-galactarolactone cycloisomerase: yitF (BaLi_c22320).
  Molybdoenzyme molybdenum cofactor <=> Guanylyl molybdenum cofactor. Molybdoenzyme molybdenum cofactor + GTP <=> Guanylyl molybdenum cofactor + Diphosphate (R11581, EC 2.7.7.77). Catalysed by molybdenum cofactor guanylyltransferase: mobA (BaLi_c16740).
  5-Oxoproline <=> L-Glutamate. ATP + 5-Oxoproline + 2 H2O <=> ADP + Orthophosphate + L-Glutamate (R00251, EC 3.5.2.9). Catalysed by 5-oxoprolinase (ATP-hydrolysing) subunit A: ycsF (BaLi_c05180).
  Propanoate <=> Propanoyl-CoA. ATP + Propanoate + CoA <=> AMP + Diphosphate + Propanoyl-CoA (R00925, EC 6.2.1.1). Catalysed by acetyl-CoA synthetase: acsA1, ytcI, acsA2.
  Propanoate <=> Propanoyl phosphate. ATP + Propanoate <=> ADP + Propanoyl phosphate (R01353, EC 2.7.2.1). Catalysed by acetate kinase: ackA.
  D-Tagatose 6-phosphate <=> D-Tagatose 1,6-bisphosphate. D-Tagatose 6-phosphate + ATP <=> D-Tagatose 1,6-bisphosphate + ADP (R03236, EC 2.7.1.11). Catalysed by 6-phosphofructokinase 1: pfkA.
  D-Tagatose 1,6-bisphosphate <=> D-Glyceraldehyde 3-phosphate. D-Tagatose 1,6-bisphosphate <=> Glycerone phosphate + D-Glyceraldehyde 3-phosphate (R01069, EC 4.1.2.40). Catalysed by tagatose 1,6-diphosphate aldolase GatY/KbaY: BaLi_c36160.
  D-Tagatose 6-phosphate <=> D-Tagatose 1,6-bisphosphate. CTP + D-Tagatose 6-phosphate <=> CDP + D-Tagatose 1,6-bisphosphate (R03237, EC 2.7.1.11). Catalysed by 6-phosphofructokinase 1: pfkA.
  D-Tagatose 6-phosphate <=> D-Tagatose 1,6-bisphosphate. UTP + D-Tagatose 6-phosphate <=> UDP + D-Tagatose 1,6-bisphosphate (R03238, EC 2.7.1.11). Catalysed by 6-phosphofructokinase 1: pfkA.
  D-Tagatose 6-phosphate <=> D-Tagatose 1,6-bisphosphate. ITP + D-Tagatose 6-phosphate <=> IDP + D-Tagatose 1,6-bisphosphate (R03239, EC 2.7.1.11). Catalysed by 6-phosphofructokinase 1: pfkA.
  myo-Inositol 4-phosphate <=> myo-Inositol. myo-Inositol 4-phosphate + H2O <=> myo-Inositol + Orthophosphate (R01186, EC 3.1.3.25). Catalysed by myo-inositol-1(or 4)-monophosphatase: suhB.
  Glycerone <=> Glycerol. Glycerol + NAD+ <=> Glycerone + NADH + H+ (R01034, EC 1.1.1.6). Catalysed by glycerol dehydrogenase: BaLi_c09320.
  4-Aminobutyraldehyde <=> 4-Aminobutanoate. 4-Aminobutyraldehyde + NADP+ + H2O <=> 4-Aminobutanoate + NADPH + H+ (R01986, EC 1.2.1.3). Catalysed by aldehyde dehydrogenase (NAD+): dhaS, ywdH.
  4-Aminobutyraldehyde <=> 4-Aminobutanoate. 4-Aminobutyraldehyde + NAD+ + H2O <=> 4-Aminobutanoate + NADH + H+ (R02549, EC 1.2.1.3). Catalysed by aldehyde dehydrogenase (NAD+): dhaS, ywdH.
  Putrescine <=> N-Acetylputrescine. Acetyl-CoA + Putrescine <=> CoA + N-Acetylputrescine (R01154, EC 2.3.1.57). Catalysed by diamine N-acetyltransferase: BaLi_c20810, BaLi_c23370.
  3,4-Dihydroxymandelaldehyde <=> 3,4-Dihydroxyphenylethyleneglycol. 3,4-Dihydroxyphenylethyleneglycol + NAD+ <=> 3,4-Dihydroxymandelaldehyde + NADH + H+ (R04880, EC 1.1.1.1). Catalysed by S-(hydroxymethyl)glutathione dehydrogenase / alcohol dehydrogenase: adhB; acetaldehyde dehydrogenase / alcohol dehydrogenase: BaLi_c42840.
  N-Methylhydantoin <=> N-Carbamoylsarcosine. ATP + N-Methylhydantoin + 2 H2O <=> ADP + Orthophosphate + N-Carbamoylsarcosine (R03187, EC 3.5.2.14). Catalysed by N-methylhydantoinase A: hyuA1 (BaLi_c04080), hyuA2 (BaLi_c20200); N-methylhydantoinase B: hyuB1 (BaLi_c04090), BaLi_c20210, hyuB2 (BaLi_c20220).
  L-Glutamate 5-semialdehyde <=> L-Glutamate. L-Glutamate 5-semialdehyde + NAD+ + H2O <=> L-Glutamate + NADH + H+ (R00245, EC 1.2.1.88). Catalysed by 1-pyrroline-5-carboxylate dehydrogenase: ycgN.
  3'-Phosphoadenylyl sulfate <=> Adenylyl sulfate. 3'-Phosphoadenylyl sulfate + H2O <=> Adenylyl sulfate + Orthophosphate (R00508, EC 3.1.3.7). Catalysed by bifunctional oligoribonuclease and PAP phosphatase NrnA: nrnA (BaLi_c31570).
  D-Galactose <=> D-Tagatose (R13545, EC 5.3.1.4). Catalysed by L-arabinose isomerase: araA1, araA2.
  Arabinan <=> L-Arabinose. Arabinan + H2O <=> Arabinan + L-Arabinose (R01762, EC 3.2.1.55). Catalysed by alpha-L-arabinofuranosidase: abfA (BaLi_c31020); arabinoxylan arabinofuranohydrolase: xynD (BaLi_c36440).
  Lactose <=> alpha-D-Glucose + D-Galactose. Lactose + H2O <=> alpha-D-Glucose + D-Galactose (R01678, EC 3.2.1.23). Catalysed by beta-galactosidase: yesZ (BaLi_c15230).
  Raffinose <=> Sucrose. Raffinose + H2O <=> D-Galactose + Sucrose (R01103, EC 3.2.1.22). Catalysed by alpha-galactosidase: melA (BaLi_c12680).
  Raffinose <=> Melibiose. Raffinose + H2O <=> Melibiose + D-Fructose (R02410, EC 3.2.1.26). Catalysed by beta-fructofuranosidase: sacA, fruA3.
  Melibiose <=> D-Glucose. Melibiose + H2O <=> D-Galactose + D-Glucose (R01101, EC 3.2.1.22). Catalysed by alpha-galactosidase: melA.
  Stachyose <=> D-Gal alpha 1->6D-Gal alpha 1->6D-Glucose. Stachyose + H2O <=> D-Gal alpha 1->6D-Gal alpha 1->6D-Glucose + D-Fructose (R03635, EC 3.2.1.26). Catalysed by beta-fructofuranosidase: sacA, fruA3.
  D-Gal alpha 1->6D-Gal alpha 1->6D-Glucose <=> D-Galactose. D-Gal alpha 1->6D-Gal alpha 1->6D-Glucose + H2O <=> D-Galactose + Melibiose (R05549, EC 3.2.1.22). Catalysed by alpha-galactosidase: melA.
  Raffinose <=> Stachyose. Stachyose + H2O <=> Raffinose + D-Galactose (R03634, EC 3.2.1.22). Catalysed by alpha-galactosidase: melA.
  sn-Glycerol 3-phosphate <=> Glycerone phosphate. sn-Glycerol 3-phosphate + NAD+ <=> Glycerone phosphate + NADH + H+ (R00842, EC 1.1.1.94). Catalysed by glycerol-3-phosphate dehydrogenase (NAD(P)+): gpsA (BaLi_c25070).
  sn-Glycerol 3-phosphate <=> Glycerone phosphate. sn-Glycerol 3-phosphate + NADP+ <=> Glycerone phosphate + NADPH + H+ (R00844, EC 1.1.1.94). Catalysed by glycerol-3-phosphate dehydrogenase (NAD(P)+): gpsA.
  sn-Glycerol 3-phosphate <=> Glycerol. ATP + Glycerol <=> ADP + sn-Glycerol 3-phosphate (R00847, EC 2.7.1.30). Catalysed by glycerol kinase: glpK (BaLi_c11000).
  sn-Glycerol 3-phosphate <=> Glycerone phosphate. sn-Glycerol 3-phosphate + FAD <=> Glycerone phosphate + FADH2 (R00848, EC 1.1.5.3). Catalysed by glycerol-3-phosphate dehydrogenase: glpD (BaLi_c11010).
  sn-Glycerol 3-phosphate <=> 1-Acyl-sn-glycerol 3-phosphate. Acyl phosphate + sn-Glycerol 3-phosphate <=> 1-Acyl-sn-glycerol 3-phosphate + Orthophosphate (R12241, EC 2.3.1.275). Catalysed by acyl phosphate:glycerol-3-phosphate acyltransferase: plsY (BaLi_c21220).
  1,2-Diacyl-sn-glycerol <=> Phosphatidate. ATP + 1,2-Diacyl-sn-glycerol <=> ADP + Phosphatidate (R02240, EC 2.7.1.107). Catalysed by diacylglycerol kinase (ATP): dagK (BaLi_c08290).
  1,2-Diacyl-sn-glycerol <=> 3-D-Glucosyl-1,2-diacylglycerol. UDP-glucose + 1,2-Diacyl-sn-glycerol <=> UDP + 3-D-Glucosyl-1,2-diacylglycerol (R02689, EC 2.4.1.315). Catalysed by processive 1,2-diacylglycerol beta-glucosyltransferase: ugtP (BaLi_c24180), ykoN (BaLi_c33690).
  3-D-Glucosyl-1,2-diacylglycerol <=> Diglucosyldiacylglycerol. 3-D-Glucosyl-1,2-diacylglycerol + UDP-glucose <=> Diglucosyldiacylglycerol + UDP (R04377, EC 2.4.1.315). Catalysed by processive 1,2-diacylglycerol beta-glucosyltransferase: ugtP, ykoN.
  Diglucosyldiacylglycerol <=> Glycerophosphoglycoglycerolipid. Phosphatidylglycerol + Diglucosyldiacylglycerol <=> 1,2-Diacyl-sn-glycerol + Glycerophosphoglycoglycerolipid (R05081, EC 2.7.8.20). Catalysed by lipoteichoic acid synthase: ltaS1 (BaLi_c08950), yqgS (BaLi_c27410), yvgJ (BaLi_c35890), ltaS2 (BaLi_c41550).
  alpha-Kojibiosyldiacylglycerol <=> Glycerophosphoglycoglycerolipid. Phosphatidylglycerol + alpha-Kojibiosyldiacylglycerol <=> 1,2-Diacyl-sn-glycerol + Glycerophosphoglycoglycerolipid (R10849, EC 2.7.8.20). Catalysed by lipoteichoic acid synthase: ltaS1, yqgS, yvgJ, ltaS2.
  N-Acetyl-D-glucosamine 6-phosphate <=> D-Glucosamine 6-phosphate. N-Acetyl-D-glucosamine 6-phosphate + H2O <=> D-Glucosamine 6-phosphate + Acetate (R02059, EC 3.5.1.25). Catalysed by N-acetylglucosamine-6-phosphate deacetylase: nagA (BaLi_c43300).
  N-Acetyl-D-glucosamine 6-phosphate <=> N-Acetylmuramic acid 6-phosphate. (R)-Lactate + N-Acetyl-D-glucosamine 6-phosphate <=> N-Acetylmuramic acid 6-phosphate + H2O (R08555, EC 4.2.1.126). Catalysed by N-acetylmuramic acid 6-phosphate etherase: murQ1 (BaLi_c02120), murQ2 (BaLi_c43330).
  3-(Methylthio)propanoate <=> 1,2-Dihydroxy-5-(methylthio)pent-1-en-3-one. 1,2-Dihydroxy-5-(methylthio)pent-1-en-3-one + Oxygen <=> 3-(Methylthio)propanoate + Formate + CO (R07363, EC 1.13.11.53). Catalysed by 1,2-dihydroxy-3-keto-5-methylthiopentene dioxygenase: mtnD.
  Phytic acid <=> D-myo-Inositol 1,2,4,5,6-pentakisphosphate. Phytic acid + H2O <=> D-myo-Inositol 1,2,4,5,6-pentakisphosphate + Orthophosphate (R03371, EC 3.1.3.8). Catalysed by 3-phytase: phy (BaLi_c04690).
  Lactosylceramide <=> Globotriaosylceramide. H2O + Globotriaosylceramide <=> D-Galactose + Lactosylceramide (R05961, EC 3.2.1.22). Catalysed by alpha-galactosidase: melA.
  Pectate <=> 4-(4-Deoxy-alpha-D-gluc-4-enuronosyl)-D-galacturonate. Pectate <=> 4-(4-Deoxy-alpha-D-gluc-4-enuronosyl)-D-galacturonate + Pectate (R02361, EC 4.2.2.2). Catalysed by pectate lyase: pel (BaLi_c15450), pelA (BaLi_c41260); pectate lyase C: pelC (BaLi_c37440).
  5-Dehydro-4-deoxy-D-glucuronate <=> (4S)-4,6-Dihydroxy-2,5-dioxohexanoate (R04383, EC 5.3.1.17). Catalysed by 4-deoxy-L-threo-5-hexosulose-uronate ketol-isomerase: kduI (BaLi_c38410).
  CDP-diacylglycerol <=> Phosphatidylglycerophosphate. CDP-diacylglycerol + sn-Glycerol 3-phosphate <=> CMP + Phosphatidylglycerophosphate (R01801, EC 2.7.8.5). Catalysed by CDP-diacylglycerol---glycerol-3-phosphate 3-phosphatidyltransferase: pgsA (BaLi_c19500).
  Phosphatidylglycerophosphate <=> Phosphatidylglycerol. Phosphatidylglycerophosphate + H2O <=> Phosphatidylglycerol + Orthophosphate (R02029, EC 3.1.3.27). Catalysed by phosphatidylglycerophosphatase: yqeG (BaLi_c28460).
  Cardiolipin <=> Phosphatidylglycerol. 2 Phosphatidylglycerol <=> Cardiolipin + Glycerol (R07390, EC 2.7.8.-). Catalysed by cardiolipin synthase A/B: clsA (BaLi_c39130), clsB (BaLi_c39860).
  D-Glucose 6-phosphate <=> D-Glucose. ATP + D-Glucose <=> ADP + D-Glucose 6-phosphate (R00299, EC 2.7.1.2). Catalysed by glucokinase: glcK.
  D-Glucose 6-phosphate <=> D-Fructose 6-phosphate (R00771, EC 5.3.1.9). Catalysed by glucose-6-phosphate isomerase: pgi.
  D-Ornithine <=> 5-Amino-2-oxopentanoic acid. D-Ornithine + 2-Oxo acid <=> 5-Amino-2-oxopentanoic acid + D-Amino acid (R02459, EC 2.6.1.21). Catalysed by D-alanine transaminase: dat.
  Lactosylceramide <=> Glucosylceramide. Lactosylceramide + H2O <=> Glucosylceramide + D-Galactose (R03355, EC 3.2.1.23). Catalysed by beta-galactosidase: yesZ.
  Glutathione <=> Cys-Gly. Glutathione + H2O <=> Cys-Gly + L-Glutamate (R00494, EC 3.4.19.13). Catalysed by gamma-glutamyltranspeptidase / glutathione hydrolase: ggt (BaLi_c15060), ywrD (BaLi_c38630).
  Cys-Gly <=> Glycine + L-Cysteine. Cys-Gly + H2O <=> L-Cysteine + Glycine (R00899, EC 3.4.11.1). Catalysed by leucyl aminopeptidase: pepA (BaLi_c34560).
  Glutathione <=> (5-L-Glutamyl)-L-amino acid. Glutathione + L-Amino acid <=> Cys-Gly + (5-L-Glutamyl)-L-amino acid (R01262, EC 2.3.2.2). Catalysed by gamma-glutamyltranspeptidase / glutathione hydrolase: ggt, ywrD.
  R-S-Glutathione <=> R-S-Cysteinylglycine. R-S-Glutathione + H2O <=> R-S-Cysteinylglycine + L-Glutamate (R03916, EC 2.3.2.2). Catalysed by gamma-glutamyltranspeptidase / glutathione hydrolase: ggt, ywrD.
  R-S-Cysteinylglycine <=> S-Substituted L-cysteine. R-S-Cysteinylglycine + H2O <=> S-Substituted L-cysteine + Glycine (R04951, EC 3.4.11.1). Catalysed by leucyl aminopeptidase: pepA.

This pathway is Metabolic pathways - Bacillus paralicheniformis.
KEGG pathway blh01100
